One subsystem of SRR9274987.asm1 (Gibbons-Lab/2021_microbiome_course_data), a genome-scale metabolic model of an organism or community that the file does not name: 17 reactions and 13 genes.
The model file names no subsystems; reactions are grouped by the subsystem or pathway that their identifiers have in BiGG, VMH, KEGG or MetaCyc, so a group may be only a fragment of its pathway.

1. Phosphoribosylpyrophosphate synthetase, EC 2.7.6.1
   ATP + Alpha-D-Ribose 5-phosphate <-> AMP + H+ + 5-Phospho-alpha-D-ribose 1-diphosphate  (cytosol)
   Genes: k141_44_20 or k141_58_7

2. ATP phosphoribosyltransferase, EC 2.4.2.17
   ATP + 5-Phospho-alpha-D-ribose 1-diphosphate -> Diphosphate + 1-(5-Phosphoribosyl)-ATP  (cytosol)
   Genes: k141_70_18

3. Phosphoribosyl-ATP pyrophosphatase, EC 3.6.1.31
   H2O + 1-(5-Phosphoribosyl)-ATP -> H+ + Diphosphate + 1-(5-Phosphoribosyl)-AMP  (cytosol)
   Genes: k141_22_10 or k141_2_37 or k141_70_19

4. Phosphoribosyl-AMP cyclohydrolase, EC 3.5.4.19
   H2O + 1-(5-Phosphoribosyl)-AMP -> 1-(5-Phosphoribosyl)-5-[(5-phosphoribosylamino)methylideneamino]imidazole-4-carboxamide  (cytosol)
   Genes: k141_22_10 or k141_2_37

5. 1-(5-phosphoribosyl)-5-[(5-phosphoribosylamino)methylideneamino)imidazole-4-carboxamide isomerase, EC 5.3.1.16
   1-(5-Phosphoribosyl)-5-[(5-phosphoribosylamino)methylideneamino]imidazole-4-carboxamide <-> 5-[(5-phospho-1-deoxyribulos-1-ylamino)methylideneamino]-1-(5-phosphoribosyl)imidazole-4-carboxamide  (cytosol)
   Genes: k141_22_11 or k141_2_32

6. Imidazole-glycerol-3-phosphate synthase, EC 2.4.2.-, 4.1.3.-
   L-Glutamine + 5-[(5-phospho-1-deoxyribulos-1-ylamino)methylideneamino]-1-(5-phosphoribosyl)imidazole-4-carboxamide -> 5-Amino-1-(5-Phospho-D-ribosyl)imidazole-4-carboxamide + D-erythro-1-(Imidazol-4-yl)glycerol 3-phosphate + L-Glutamate + H+  (cytosol)
   Genes: k141_22_11 or (k141_22_11 and k141_2_33)

7. Imidazoleglycerol-phosphate dehydratase, EC 4.2.1.19
   D-erythro-1-(Imidazol-4-yl)glycerol 3-phosphate -> H2O + 3-(Imidazol-4-yl)-2-oxopropyl phosphate  (cytosol)
   Genes: k141_2_35

8. Histidinol-phosphate transaminase, EC 2.6.1.9
   L-Glutamate + 3-(Imidazol-4-yl)-2-oxopropyl phosphate -> 2-Oxoglutarate + L-Histidinol phosphate  (cytosol)
   Genes: k141_2_33 or k141_2_36 or k141_33_16

9. Histidinol-phosphatase, EC 3.1.3.15
   H2O + L-Histidinol phosphate -> L-Histidinol + Phosphate  (cytosol)
   Genes: k141_2_35

10. Histidinol dehydrogenase, cytosol, EC 1.1.1.23
   H2O + L-Histidinol + 2 NAD+ -> 3 H+ + L-Histidine + 2 NADH  (cytosol)
   Genes: k141_2_37

11. Histidase r, EC 4.3.1.3
   L-Histidine -> Ammonium + Urocanate  (cytosol)
   Genes: k141_11_13

12. Urocanase, EC 4.2.1.49
   H2O + Urocanate -> 4-Imidazolone-5-propanoate  (cytosol)

13. 4 Imidazolone 5 propanoate propionase
   4-Imidazolone-5-propanoate + H2O -> N-Formimino-L-glutamate  (cytosol)

14. N Formimino L glutamate formiminohydrolase
   H2O + N-Formimino-L-glutamate -> Formamide + L-Glutamate  (cytosol)

15. Histidinol dehydrogenase, EC 1.1.1.23
   H2O + L-Histidinol + 2 NAD+ -> 3 H+ + L-Histidine + 2 NADH  (cytosol)
   Genes: k141_2_37

16. Histidinol dehydrogenase step (Histidinal forming)
   L-Histidinol + NAD+ <-> H+ + L-histidinal + NADH  (cytosol)
   Genes: k141_2_37

17. Histidinol dehydrogenase (histidine forming)
   H2O + L-histidinal + NAD+ -> 2 H+ + L-Histidine + NADH  (cytosol)
   Genes: k141_2_37

Subsystem: Histidine metabolism